flavin biosynthesis III (fungi) in an organism or community that the file does not name
Subsystem of Model Exported from COBRA Toolbox (sybirg/S12_gem), a genome-scale metabolic model of an organism or community that the file does not name. It holds 7 reactions and 9 genes.

- GTP + 3 H2O => 2,5-diamino-6-(5-phospho-D-ribosylamino)pyrimidin-4(3H)-one + formate + diphosphate + 2 H+ in the unknownCompartment1. GTP cyclohydrolase II, encoded by RPPX_RS06590 or RPPX_RS06620 or RPPX_RS25650.
- D-ribulose 5-phosphate => 1-deoxy-L-glycero-tetrulose 4-phosphate + formate + H+ in the unknownCompartment1. 3,4-dihydroxy-2-butanone-4-phosphate synthase;3,4-dihydroxy-2-butanone 4-phosphate synthase;3,4 dihydroxy-2-butanone-4-phosphate synthase, encoded by RPPX_RS06555 or RPPX_RS06620 or RPPX_RS25650.
- 5-amino-6-(D-ribitylamino)uracil + 1-deoxy-L-glycero-tetrulose 4-phosphate => 6,7-dimethyl-8-(1-D-ribityl)lumazine + H+ + phosphate + 2 H2O in the unknownCompartment1. 6,7-dimethyl-8-ribityllumazine synthase, encoded by RPPX_RS06615.
- 2 6,7-dimethyl-8-(1-D-ribityl)lumazine + H+ => 5-amino-6-(D-ribitylamino)uracil + riboflavin in the unknownCompartment1. riboflavine synthetase;riboflavin synthase;riboflaving synthase, encoded by RPPX_RS06625 or RPPX_RS23620.
- ATP + riboflavin => ADP + FMN + H+ in the unknownCompartment1. riboflavin kinase, encoded by RPPX_RS06165.
- ATP + FMN + H+ => FAD + diphosphate in the unknownCompartment1. FAD synthetase;FMN adenylyltransferase, encoded by RPPX_RS06165.
- 5-amino-6-(5-phospho-D-ribitylamino)uracil + H2O => 5-amino-6-(D-ribitylamino)uracil + phosphate in the unknownCompartment1. 5-amino-6-(5-phospho-D-ribitylamino)uracil phosphatase, encoded by RPPX_RS10330.